Metabolic pathways - Exiguobacterium marinum (part 1 of 6)
KEGG pathway emm01100
Organism: Exiguobacterium marinum (Prokaryotes > Bacteria > Bacilli > Exiguobacterium)
The steps and any description are KEGG's general ones. This genome's genes are matched to them by orthology.
Class: Pathway map

## Fatty acid biosynthesis, elongation (module M00083, complete in this genome)
(1) Acetyl-[acyl-carrier protein] + Malonyl-[acyl-carrier protein] <=> Acetoacetyl-[acp]. Acetyl-[acyl-carrier protein] + Malonyl-[acyl-carrier protein] <=> Acetoacetyl-[acp] + CO2 + Acyl-carrier protein (R04355, EC 2.3.1.179). Catalysed by 3-oxoacyl-[acyl-carrier-protein] synthase II: fabF (PTI97_04735).
(2) Acetoacetyl-[acp] <=> (3R)-3-Hydroxybutanoyl-[acyl-carrier protein]. (3R)-3-Hydroxybutanoyl-[acyl-carrier protein] + NADP+ <=> Acetoacetyl-[acp] + NADPH + H+ (R04533, EC 1.1.1.100). Catalysed by 3-oxoacyl-[acyl-carrier protein] reductase: fabG (PTI97_05505), PTI97_07880, PTI97_09115, PTI97_11990.
(3) (3R)-3-Hydroxybutanoyl-[acyl-carrier protein] <=> But-2-enoyl-[acyl-carrier protein]. (3R)-3-Hydroxybutanoyl-[acyl-carrier protein] <=> But-2-enoyl-[acyl-carrier protein] + H2O (R04428, EC 4.2.1.59). Catalysed by 3-hydroxyacyl-[acyl-carrier-protein] dehydratase: fabZ (PTI97_11940).
(4) But-2-enoyl-[acyl-carrier protein] <=> Butyryl-[acp]. Butyryl-[acp] + NAD+ <=> But-2-enoyl-[acyl-carrier protein] + NADH + H+ (R04429, EC 1.3.1.9). Catalysed by enoyl-[acyl-carrier protein] reductase I: fabI (PTI97_04860). Alternatively: Butyryl-[acp] + NADP+ <=> But-2-enoyl-[acyl-carrier protein] + NADPH + H+ (R04430, EC 1.3.1.10). Catalysed by enoyl-[acyl-carrier protein] reductase I: fabI.
(5) Butyryl-[acp] + Malonyl-[acyl-carrier protein] <=> 3-Oxohexanoyl-[acp]. Butyryl-[acp] + Malonyl-[acyl-carrier protein] <=> 3-Oxohexanoyl-[acp] + CO2 + Acyl-carrier protein (R04952, EC 2.3.1.179). Catalysed by 3-oxoacyl-[acyl-carrier-protein] synthase II: fabF.
(6) 3-Oxohexanoyl-[acp] <=> (3R)-3-Hydroxyhexanoyl-[acyl-carrier protein]. (3R)-3-Hydroxyhexanoyl-[acyl-carrier protein] + NADP+ <=> 3-Oxohexanoyl-[acp] + NADPH + H+ (R04953, EC 1.1.1.100). Catalysed by 3-oxoacyl-[acyl-carrier protein] reductase: fabG, PTI97_07880, PTI97_09115, PTI97_11990.
(7) (3R)-3-Hydroxyhexanoyl-[acyl-carrier protein] <=> trans-Hex-2-enoyl-[acp]. (3R)-3-Hydroxyhexanoyl-[acyl-carrier protein] <=> trans-Hex-2-enoyl-[acp] + H2O (R04954, EC 4.2.1.59). Catalysed by 3-hydroxyacyl-[acyl-carrier-protein] dehydratase: fabZ.
(8) trans-Hex-2-enoyl-[acp] <=> Hexanoyl-[acp]. Hexanoyl-[acp] + NAD+ <=> trans-Hex-2-enoyl-[acp] + NADH + H+ (R04955, EC 1.3.1.9). Catalysed by enoyl-[acyl-carrier protein] reductase I: fabI. Alternatively: Hexanoyl-[acp] + NADP+ <=> trans-Hex-2-enoyl-[acp] + NADPH + H+ (R04956, EC 1.3.1.10). Catalysed by enoyl-[acyl-carrier protein] reductase I: fabI.
(9) Hexanoyl-[acp] + Malonyl-[acyl-carrier protein] <=> 3-Oxooctanoyl-[acp]. Hexanoyl-[acp] + Malonyl-[acyl-carrier protein] <=> 3-Oxooctanoyl-[acp] + CO2 + Acyl-carrier protein (R04957, EC 2.3.1.179). Catalysed by 3-oxoacyl-[acyl-carrier-protein] synthase II: fabF.
(10) 3-Oxooctanoyl-[acp] <=> (3R)-3-Hydroxyoctanoyl-[acyl-carrier protein]. (3R)-3-Hydroxyoctanoyl-[acyl-carrier protein] + NADP+ <=> 3-Oxooctanoyl-[acp] + NADPH + H+ (R04536, EC 1.1.1.100). Catalysed by 3-oxoacyl-[acyl-carrier protein] reductase: fabG, PTI97_07880, PTI97_09115, PTI97_11990.
(11) (3R)-3-Hydroxyoctanoyl-[acyl-carrier protein] <=> trans-Oct-2-enoyl-[acp]. (3R)-3-Hydroxyoctanoyl-[acyl-carrier protein] <=> trans-Oct-2-enoyl-[acp] + H2O (R04537, EC 4.2.1.59). Catalysed by 3-hydroxyacyl-[acyl-carrier-protein] dehydratase: fabZ.
(12) trans-Oct-2-enoyl-[acp] <=> Octanoyl-[acp]. Octanoyl-[acp] + NAD+ <=> trans-Oct-2-enoyl-[acp] + NADH + H+ (R04958, EC 1.3.1.9). Catalysed by enoyl-[acyl-carrier protein] reductase I: fabI. Alternatively: Octanoyl-[acp] + NADP+ <=> trans-Oct-2-enoyl-[acp] + NADPH + H+ (R04959, EC 1.3.1.10). Catalysed by enoyl-[acyl-carrier protein] reductase I: fabI.
(13) Octanoyl-[acp] + Malonyl-[acyl-carrier protein] <=> 3-Oxodecanoyl-[acp]. Octanoyl-[acp] + Malonyl-[acyl-carrier protein] <=> 3-Oxodecanoyl-[acp] + CO2 + Acyl-carrier protein (R04960, EC 2.3.1.179). Catalysed by 3-oxoacyl-[acyl-carrier-protein] synthase II: fabF.
(14) 3-Oxodecanoyl-[acp] <=> (3R)-3-Hydroxydecanoyl-[acyl-carrier protein]. (3R)-3-Hydroxydecanoyl-[acyl-carrier protein] + NADP+ <=> 3-Oxodecanoyl-[acp] + NADPH (R04534, EC 1.1.1.100). Catalysed by 3-oxoacyl-[acyl-carrier protein] reductase: fabG, PTI97_07880, PTI97_09115, PTI97_11990.
(15) (3R)-3-Hydroxydecanoyl-[acyl-carrier protein] <=> trans-Dec-2-enoyl-[acp]. (3R)-3-Hydroxydecanoyl-[acyl-carrier protein] <=> trans-Dec-2-enoyl-[acp] + H2O (R04535, EC 4.2.1.59). Catalysed by 3-hydroxyacyl-[acyl-carrier-protein] dehydratase: fabZ.
(16) trans-Dec-2-enoyl-[acp] <=> Decanoyl-[acp]. Decanoyl-[acp] + NAD+ <=> trans-Dec-2-enoyl-[acp] + NADH + H+ (R04961, EC 1.3.1.9). Catalysed by enoyl-[acyl-carrier protein] reductase I: fabI. Alternatively: Decanoyl-[acp] + NADP+ <=> trans-Dec-2-enoyl-[acp] + NADPH + H+ (R04962, EC 1.3.1.10). Catalysed by enoyl-[acyl-carrier protein] reductase I: fabI.
(17) Decanoyl-[acp] + Malonyl-[acyl-carrier protein] <=> 3-Oxododecanoyl-[acp]. Decanoyl-[acp] + Malonyl-[acyl-carrier protein] <=> 3-Oxododecanoyl-[acp] + CO2 + Acyl-carrier protein (R04963, EC 2.3.1.179). Catalysed by 3-oxoacyl-[acyl-carrier-protein] synthase II: fabF.
(18) 3-Oxododecanoyl-[acp] <=> (3R)-3-Hydroxydodecanoyl-[acyl-carrier protein]. (3R)-3-Hydroxydodecanoyl-[acyl-carrier protein] + NADP+ <=> 3-Oxododecanoyl-[acp] + NADPH + H+ (R04964, EC 1.1.1.100). Catalysed by 3-oxoacyl-[acyl-carrier protein] reductase: fabG, PTI97_07880, PTI97_09115, PTI97_11990.
(19) (3R)-3-Hydroxydodecanoyl-[acyl-carrier protein] <=> trans-Dodec-2-enoyl-[acp]. (3R)-3-Hydroxydodecanoyl-[acyl-carrier protein] <=> trans-Dodec-2-enoyl-[acp] + H2O (R04965, EC 4.2.1.59). Catalysed by 3-hydroxyacyl-[acyl-carrier-protein] dehydratase: fabZ.
(20) trans-Dodec-2-enoyl-[acp] <=> Dodecanoyl-[acyl-carrier protein]. Dodecanoyl-[acyl-carrier protein] + NAD+ <=> trans-Dodec-2-enoyl-[acp] + NADH + H+ (R04724, EC 1.3.1.9). Catalysed by enoyl-[acyl-carrier protein] reductase I: fabI. Alternatively: Dodecanoyl-[acyl-carrier protein] + NADP+ <=> trans-Dodec-2-enoyl-[acp] + NADPH + H+ (R04725, EC 1.3.1.10). Catalysed by enoyl-[acyl-carrier protein] reductase I: fabI.
(21) Dodecanoyl-[acyl-carrier protein] + Malonyl-[acyl-carrier protein] <=> 3-Oxotetradecanoyl-[acp]. Dodecanoyl-[acyl-carrier protein] + Malonyl-[acyl-carrier protein] <=> 3-Oxotetradecanoyl-[acp] + CO2 + Acyl-carrier protein (R04726, EC 2.3.1.179). Catalysed by 3-oxoacyl-[acyl-carrier-protein] synthase II: fabF.
(22) 3-Oxotetradecanoyl-[acp] <=> (3R)-3-Hydroxytetradecanoyl-[acyl-carrier protein]. (3R)-3-Hydroxytetradecanoyl-[acyl-carrier protein] + NADP+ <=> 3-Oxotetradecanoyl-[acp] + NADPH + H+ (R04566, EC 1.1.1.100). Catalysed by 3-oxoacyl-[acyl-carrier protein] reductase: fabG, PTI97_07880, PTI97_09115, PTI97_11990.
(23) (3R)-3-Hydroxytetradecanoyl-[acyl-carrier protein] <=> trans-Tetradec-2-enoyl-[acp]. (3R)-3-Hydroxytetradecanoyl-[acyl-carrier protein] <=> trans-Tetradec-2-enoyl-[acp] + H2O (R04568, EC 4.2.1.59). Catalysed by 3-hydroxyacyl-[acyl-carrier-protein] dehydratase: fabZ.
(24) trans-Tetradec-2-enoyl-[acp] <=> Tetradecanoyl-[acp]. Tetradecanoyl-[acp] + NAD+ <=> trans-Tetradec-2-enoyl-[acp] + NADH + H+ (R04966, EC 1.3.1.9). Catalysed by enoyl-[acyl-carrier protein] reductase I: fabI. Alternatively: Tetradecanoyl-[acp] + NADP+ <=> trans-Tetradec-2-enoyl-[acp] + NADPH + H+ (R04967, EC 1.3.1.10). Catalysed by enoyl-[acyl-carrier protein] reductase I: fabI.
(25) Tetradecanoyl-[acp] + Malonyl-[acyl-carrier protein] <=> 3-Oxohexadecanoyl-[acp]. Tetradecanoyl-[acp] + Malonyl-[acyl-carrier protein] <=> 3-Oxohexadecanoyl-[acp] + CO2 + Acyl-carrier protein (R04968, EC 2.3.1.179). Catalysed by 3-oxoacyl-[acyl-carrier-protein] synthase II: fabF.
(26) 3-Oxohexadecanoyl-[acp] <=> (3R)-3-Hydroxypalmitoyl-[acyl-carrier protein]. (3R)-3-Hydroxypalmitoyl-[acyl-carrier protein] + NADP+ <=> 3-Oxohexadecanoyl-[acp] + NADPH + H+ (R04543, EC 1.1.1.100). Catalysed by 3-oxoacyl-[acyl-carrier protein] reductase: fabG, PTI97_07880, PTI97_09115, PTI97_11990.
(27) (3R)-3-Hydroxypalmitoyl-[acyl-carrier protein] <=> trans-Hexadec-2-enoyl-[acp]. (3R)-3-Hydroxypalmitoyl-[acyl-carrier protein] <=> trans-Hexadec-2-enoyl-[acp] + H2O (R04544, EC 4.2.1.59). Catalysed by 3-hydroxyacyl-[acyl-carrier-protein] dehydratase: fabZ.
(28) trans-Hexadec-2-enoyl-[acp] <=> Hexadecanoyl-[acp]. Hexadecanoyl-[acp] + NAD+ <=> trans-Hexadec-2-enoyl-[acp] + NADH + H+ (R04969, EC 1.3.1.9). Catalysed by enoyl-[acyl-carrier protein] reductase I: fabI. Alternatively: Hexadecanoyl-[acp] + NADP+ <=> trans-Hexadec-2-enoyl-[acp] + NADPH + H+ (R04970, EC 1.3.1.10). Catalysed by enoyl-[acyl-carrier protein] reductase I: fabI.

## Citrate cycle (TCA cycle, Krebs cycle) (module M00009, complete in this genome)
(1) Acetyl-CoA + Oxaloacetate <=> Citrate. Citrate + CoA <=> Acetyl-CoA + H2O + Oxaloacetate (R00351, EC 2.3.3.1, 2.3.3.5). Catalysed by citrate synthase: citZ (PTI97_09040).
(2) Citrate <=> Isocitrate. Citrate <=> cis-Aconitate + H2O (R01325, EC 4.2.1.3). Catalysed by aconitate hydratase: acnA (PTI97_07685). Then: Isocitrate <=> cis-Aconitate + H2O (R01900, EC 4.2.1.3). Catalysed by aconitate hydratase: acnA. Alternatively: Citrate <=> Isocitrate (R01324, EC 4.2.1.3). Catalysed by aconitate hydratase: acnA.
(3) Isocitrate <=> 2-Oxoglutarate. Isocitrate + NADP+ <=> Oxalosuccinate + NADPH + H+ (R01899, EC 1.1.1.42). Catalysed by isocitrate dehydrogenase: icd (PTI97_09035). Then: Oxalosuccinate <=> 2-Oxoglutarate + CO2 (R00268, EC 1.1.1.42). Catalysed by isocitrate dehydrogenase: icd. Alternatively: Isocitrate + NADP+ <=> 2-Oxoglutarate + CO2 + NADPH + H+ (R00267, EC 1.1.1.42). Catalysed by isocitrate dehydrogenase: icd.
(4) 2-Oxoglutarate + Enzyme N6-(lipoyl)lysine => [Dihydrolipoyllysine-residue succinyltransferase] S-succinyldihydrolipoyllysine. 2-Oxoglutarate + Thiamin diphosphate <=> 3-Carboxy-1-hydroxypropyl-ThPP + CO2 (R00621, EC 1.2.4.2). Catalysed by 2-oxoglutarate dehydrogenase E1 component: PTI97_03785. Then: 3-Carboxy-1-hydroxypropyl-ThPP + Enzyme N6-(lipoyl)lysine <=> [Dihydrolipoyllysine-residue succinyltransferase] S-succinyldihydrolipoyllysine + Thiamin diphosphate (R03316, EC 1.2.4.2). Catalysed by 2-oxoglutarate dehydrogenase E1 component: PTI97_03785. Alternatively: 2-Oxoglutarate + Enzyme N6-(lipoyl)lysine <=> [Dihydrolipoyllysine-residue succinyltransferase] S-succinyldihydrolipoyllysine + CO2 (R01700, EC 1.2.4.2). Catalysed by 2-oxoglutarate dehydrogenase E1 component: PTI97_03785.
(5) [Dihydrolipoyllysine-residue succinyltransferase] S-succinyldihydrolipoyllysine => Succinyl-CoA + Enzyme N6-(dihydrolipoyl)lysine. Succinyl-CoA + Enzyme N6-(dihydrolipoyl)lysine <=> CoA + [Dihydrolipoyllysine-residue succinyltransferase] S-succinyldihydrolipoyllysine (R02570, EC 2.3.1.61). Catalysed by 2-oxoglutarate dehydrogenase E2 component (dihydrolipoamide succinyltransferase): odhB (PTI97_03790).
(6) Enzyme N6-(dihydrolipoyl)lysine <=> Enzyme N6-(lipoyl)lysine. Enzyme N6-(dihydrolipoyl)lysine + NAD+ <=> Enzyme N6-(lipoyl)lysine + NADH + H+ (R07618, EC 1.8.1.4). Catalysed by dihydrolipoyl dehydrogenase: lpdA (PTI97_05015), lpdA (PTI97_08250).
(7) Succinyl-CoA <=> Succinate. ATP + Succinate + CoA <=> ADP + Orthophosphate + Succinyl-CoA (R00405, EC 6.2.1.5). Catalysed by succinyl-CoA synthetase alpha subunit: sucD (PTI97_05595); succinyl-CoA synthetase beta subunit: sucC (PTI97_05590).
(8) Succinate <=> Fumarate. Quinone + Succinate <=> Hydroquinone + Fumarate (R02164, EC 1.3.5.1). Catalysed by succinate dehydrogenase flavoprotein subunit: sdhA (PTI97_04205); succinate dehydrogenase iron-sulfur subunit: sdhB (PTI97_04210); succinate dehydrogenase cytochrome b subunit: PTI97_04200.
(9) Fumarate <=> (S)-Malate. (S)-Malate <=> Fumarate + H2O (R01082, EC 4.2.1.2). Catalysed by fumarate hydratase, class II: fumC (PTI97_06565).
(10) (S)-Malate <=> Oxaloacetate. (S)-Malate + NAD+ <=> Oxaloacetate + NADH + H+ (R00342, EC 1.1.1.37). Catalysed by malate dehydrogenase: mdh (PTI97_09030). Alternatively: (S)-Malate + Quinone <=> Oxaloacetate + Hydroquinone (R00361, EC 1.1.5.4). Catalysed by malate dehydrogenase (quinone): PTI97_00180.

## De novo purine biosynthesis, PRPP + glutamine => IMP (module M00048, complete in this genome)
(1) 5-Phospho-alpha-D-ribose 1-diphosphate + L-Glutamine <=> 5-Phosphoribosylamine. 5-Phosphoribosylamine + Diphosphate + L-Glutamate <=> L-Glutamine + 5-Phospho-alpha-D-ribose 1-diphosphate + H2O (R01072, EC 2.4.2.14). Catalysed by amidophosphoribosyltransferase: purF (PTI97_02150).
(2) 5-Phosphoribosylamine <=> 5'-Phosphoribosylglycinamide. ATP + 5-Phosphoribosylamine + Glycine <=> ADP + Orthophosphate + 5'-Phosphoribosylglycinamide (R04144, EC 6.3.4.13). Catalysed by phosphoribosylamine---glycine ligase: purD (PTI97_02170).
(3) 5'-Phosphoribosylglycinamide <=> 5'-Phosphoribosyl-N-formylglycinamide. 10-Formyltetrahydrofolate + 5'-Phosphoribosylglycinamide <=> Tetrahydrofolate + 5'-Phosphoribosyl-N-formylglycinamide (R04325, EC 2.1.2.2). Catalysed by phosphoribosylglycinamide formyltransferase 1: purN (PTI97_02160).
(4) 5'-Phosphoribosyl-N-formylglycinamide <=> 2-(Formamido)-N1-(5'-phosphoribosyl)acetamidine. ATP + 5'-Phosphoribosyl-N-formylglycinamide + L-Glutamine + H2O <=> ADP + Orthophosphate + 2-(Formamido)-N1-(5'-phosphoribosyl)acetamidine + L-Glutamate (R04463, EC 6.3.5.3). Catalysed by phosphoribosylformylglycinamidine synthase subunit PurS: purS (PTI97_02135); phosphoribosylformylglycinamidine synthase subunit PurQ / glutaminase: purQ (PTI97_02140); phosphoribosylformylglycinamidine synthase subunit PurL: purL (PTI97_02145).
(5) 2-(Formamido)-N1-(5'-phosphoribosyl)acetamidine <=> Aminoimidazole ribotide. ATP + 2-(Formamido)-N1-(5'-phosphoribosyl)acetamidine <=> ADP + Orthophosphate + Aminoimidazole ribotide (R04208, EC 6.3.3.1). Catalysed by phosphoribosylformylglycinamidine cyclo-ligase: purM (PTI97_02155).
(6) Aminoimidazole ribotide <=> 5-Carboxyamino-1-(5-phospho-D-ribosyl)imidazole. ATP + Aminoimidazole ribotide + HCO3- <=> ADP + Orthophosphate + 5-Carboxyamino-1-(5-phospho-D-ribosyl)imidazole (R07404, EC 6.3.4.18). Catalysed by 5-(carboxyamino)imidazole ribonucleotide synthase: purK (PTI97_02120).
(7) 5-Carboxyamino-1-(5-phospho-D-ribosyl)imidazole <=> 1-(5-Phospho-D-ribosyl)-5-amino-4-imidazolecarboxylate (R07405, EC 5.4.99.18). Catalysed by 5-(carboxyamino)imidazole ribonucleotide mutase: purE (PTI97_02115).
(8) 1-(5-Phospho-D-ribosyl)-5-amino-4-imidazolecarboxylate <=> 1-(5'-Phosphoribosyl)-5-amino-4-(N-succinocarboxamide)-imidazole. ATP + 1-(5-Phospho-D-ribosyl)-5-amino-4-imidazolecarboxylate + L-Aspartate <=> ADP + Orthophosphate + 1-(5'-Phosphoribosyl)-5-amino-4-(N-succinocarboxamide)-imidazole (R04591, EC 6.3.2.6). Catalysed by phosphoribosylaminoimidazole-succinocarboxamide synthase: PTI97_02130.
(9) 1-(5'-Phosphoribosyl)-5-amino-4-(N-succinocarboxamide)-imidazole <=> 1-(5'-Phosphoribosyl)-5-amino-4-imidazolecarboxamide. 1-(5'-Phosphoribosyl)-5-amino-4-(N-succinocarboxamide)-imidazole <=> Fumarate + 1-(5'-Phosphoribosyl)-5-amino-4-imidazolecarboxamide (R04559, EC 4.3.2.2). Catalysed by adenylosuccinate lyase: purB (PTI97_02125).
(10) 1-(5'-Phosphoribosyl)-5-amino-4-imidazolecarboxamide <=> 1-(5'-Phosphoribosyl)-5-formamido-4-imidazolecarboxamide. 10-Formyltetrahydrofolate + 1-(5'-Phosphoribosyl)-5-amino-4-imidazolecarboxamide <=> Tetrahydrofolate + 1-(5'-Phosphoribosyl)-5-formamido-4-imidazolecarboxamide (R04560, EC 2.1.2.3). Catalysed by phosphoribosylaminoimidazolecarboxamide formyltransferase / IMP cyclohydrolase: purH (PTI97_02165).
(11) 1-(5'-Phosphoribosyl)-5-formamido-4-imidazolecarboxamide <=> IMP. IMP + H2O <=> 1-(5'-Phosphoribosyl)-5-formamido-4-imidazolecarboxamide (R01127, EC 3.5.4.10). Catalysed by phosphoribosylaminoimidazolecarboxamide formyltransferase / IMP cyclohydrolase: purH.

## Histidine biosynthesis, PRPP => histidine (module M00026, complete in this genome)
(1) 5-Phospho-alpha-D-ribose 1-diphosphate <=> 1-(5-Phospho-D-ribosyl)-ATP. 1-(5-Phospho-D-ribosyl)-ATP + Diphosphate <=> ATP + 5-Phospho-alpha-D-ribose 1-diphosphate (R01071, EC 2.4.2.17). Catalysed by ATP phosphoribosyltransferase: hisG (PTI97_06340); ATP phosphoribosyltransferase regulatory subunit: PTI97_06335.
(2) 1-(5-Phospho-D-ribosyl)-ATP <=> Phosphoribosyl-AMP. 1-(5-Phospho-D-ribosyl)-ATP + H2O <=> Phosphoribosyl-AMP + Diphosphate (R04035, EC 3.6.1.31). Catalysed by phosphoribosyl-ATP pyrophosphohydrolase: hisE (PTI97_06380).
(3) Phosphoribosyl-AMP <=> 5-(5-Phospho-D-ribosylaminoformimino)-1-(5-phosphoribosyl)-imidazole-4-carboxamide. Phosphoribosyl-AMP + H2O <=> 5-(5-Phospho-D-ribosylaminoformimino)-1-(5-phosphoribosyl)-imidazole-4-carboxamide (R04037, EC 3.5.4.19). Catalysed by phosphoribosyl-AMP cyclohydrolase: hisI (PTI97_06375).
(4) 5-(5-Phospho-D-ribosylaminoformimino)-1-(5-phosphoribosyl)-imidazole-4-carboxamide <=> N-(5'-Phospho-D-1'-ribulosylformimino)-5-amino-1-(5''-phospho-D-ribosyl)-4-imidazolecarboxamide (R04640, EC 5.3.1.16). Catalysed by phosphoribosylformimino-5-aminoimidazole carboxamide ribotide isomerase: hisA (PTI97_06365).
(5) N-(5'-Phospho-D-1'-ribulosylformimino)-5-amino-1-(5''-phospho-D-ribosyl)-4-imidazolecarboxamide <=> D-erythro-1-(Imidazol-4-yl)glycerol 3-phosphate. N-(5'-Phospho-D-1'-ribulosylformimino)-5-amino-1-(5''-phospho-D-ribosyl)-4-imidazolecarboxamide + L-Glutamine <=> D-erythro-1-(Imidazol-4-yl)glycerol 3-phosphate + 1-(5'-Phosphoribosyl)-5-amino-4-imidazolecarboxamide + L-Glutamate (R04558, EC 4.3.2.10). Catalysed by imidazole glycerol-phosphate synthase subunit HisF: hisF (PTI97_06370); imidazole glycerol-phosphate synthase subunit HisH: hisH (PTI97_06360).
(6) D-erythro-1-(Imidazol-4-yl)glycerol 3-phosphate <=> 3-(Imidazol-4-yl)-2-oxopropyl phosphate. D-erythro-1-(Imidazol-4-yl)glycerol 3-phosphate <=> 3-(Imidazol-4-yl)-2-oxopropyl phosphate + H2O (R03457, EC 4.2.1.19). Catalysed by imidazoleglycerol-phosphate dehydratase: hisB (PTI97_06355).
(7) 3-(Imidazol-4-yl)-2-oxopropyl phosphate <=> L-Histidinol phosphate. L-Histidinol phosphate + 2-Oxoglutarate <=> 3-(Imidazol-4-yl)-2-oxopropyl phosphate + L-Glutamate (R03243, EC 2.6.1.9). Catalysed by histidinol-phosphate aminotransferase: PTI97_06350, PTI97_06395.
(8) L-Histidinol phosphate <=> L-Histidinol. L-Histidinol phosphate + H2O <=> L-Histidinol + Orthophosphate (R03013, EC 3.1.3.15). Catalysed by histidinol-phosphatase (PHP family): hisJ (PTI97_06330).
(9) L-Histidinol <=> L-Histidinal. L-Histidinol + NAD+ <=> L-Histidinal + NADH + H+ (R03012, EC 1.1.1.23). Catalysed by histidinol dehydrogenase: hisD (PTI97_06345).
(10) L-Histidinal <=> L-Histidine. L-Histidinal + H2O + NAD+ <=> L-Histidine + NADH + H+ (R01163, EC 1.1.1.23). Catalysed by histidinol dehydrogenase: hisD.

## Riboflavin biosynthesis, plants and bacteria, GTP => riboflavin/FMN/FAD (module M00125, complete in this genome)
(1) GTP <=> 2,5-Diamino-6-(5-phospho-D-ribosylamino)pyrimidin-4(3H)-one. GTP + 4 H2O <=> Formate + 2,5-Diamino-6-(5-phospho-D-ribosylamino)pyrimidin-4(3H)-one + 2 Orthophosphate (R00425, EC 3.5.4.25). Catalysed by 3,4-dihydroxy 2-butanone 4-phosphate synthase / GTP cyclohydrolase II: ribB (PTI97_10620).
(2) 2,5-Diamino-6-(5-phospho-D-ribosylamino)pyrimidin-4(3H)-one <=> 5-Amino-6-(5'-phosphoribosylamino)uracil. 2,5-Diamino-6-(5-phospho-D-ribosylamino)pyrimidin-4(3H)-one + H2O <=> 5-Amino-6-(5'-phosphoribosylamino)uracil + Ammonia (R03459, EC 3.5.4.26). Catalysed by diaminohydroxyphosphoribosylaminopyrimidine deaminase / 5-amino-6-(5-phosphoribosylamino)uracil reductase: ribD (PTI97_10630).
(3) 5-Amino-6-(5'-phosphoribosylamino)uracil <=> 5-Amino-6-(5'-phospho-D-ribitylamino)uracil. 5-Amino-6-(5'-phospho-D-ribitylamino)uracil + NADP+ <=> 5-Amino-6-(5'-phosphoribosylamino)uracil + NADPH + H+ (R03458, EC 1.1.1.193). Catalysed by diaminohydroxyphosphoribosylaminopyrimidine deaminase / 5-amino-6-(5-phosphoribosylamino)uracil reductase: ribD.
(4) 5-Amino-6-(5'-phospho-D-ribitylamino)uracil <=> 5-Amino-6-(1-D-ribitylamino)uracil. 5-Amino-6-(5'-phospho-D-ribitylamino)uracil + H2O <=> 5-Amino-6-(1-D-ribitylamino)uracil + Orthophosphate (R07280, EC 3.1.3.104). Catalysed by 5-amino-6-(5-phospho-D-ribitylamino)uracil phosphatase: PTI97_03665.
(5) New starting compound: D-Ribulose 5-phosphate <=> L-3,4-Dihydroxybutan-2-one 4-phosphate. D-Ribulose 5-phosphate <=> L-3,4-Dihydroxybutan-2-one 4-phosphate + Formate (R07281, EC 4.1.99.12). Catalysed by 3,4-dihydroxy 2-butanone 4-phosphate synthase / GTP cyclohydrolase II: ribB.
(6) 5-Amino-6-(1-D-ribitylamino)uracil + L-3,4-Dihydroxybutan-2-one 4-phosphate <=> 6,7-Dimethyl-8-(D-ribityl)lumazine. 5-Amino-6-(1-D-ribitylamino)uracil + L-3,4-Dihydroxybutan-2-one 4-phosphate <=> 6,7-Dimethyl-8-(D-ribityl)lumazine + 2 H2O + Orthophosphate (R04457, EC 2.5.1.78). Catalysed by 6,7-dimethyl-8-ribityllumazine synthase: ribE (PTI97_10615).
(7) 6,7-Dimethyl-8-(D-ribityl)lumazine <=> Riboflavin. 2 6,7-Dimethyl-8-(D-ribityl)lumazine <=> Riboflavin + 5-Amino-6-(1-D-ribitylamino)uracil (R00066, EC 2.5.1.9). Catalysed by riboflavin synthase: ribE (PTI97_10625).
(8) Riboflavin <=> FMN. ATP + Riboflavin <=> ADP + FMN (R00549, EC 2.7.1.26). Catalysed by riboflavin kinase / FMN adenylyltransferase: PTI97_05875.
(9) FMN <=> FAD. ATP + FMN <=> Diphosphate + FAD (R00161, EC 2.7.7.2). Catalysed by riboflavin kinase / FMN adenylyltransferase: PTI97_05875.

## Heme biosynthesis, bacteria, glutamyl-tRNA => coproporphyrin III => heme (module M00926, complete in this genome)
(1) L-Glutamyl-tRNA(Glu) <=> (S)-4-Amino-5-oxopentanoate. L-Glutamyl-tRNA(Glu) + NADPH + H+ <=> (S)-4-Amino-5-oxopentanoate + tRNA(Glu) + NADP+ (R04109, EC 1.2.1.70). Catalysed by glutamyl-tRNA reductase: hemA (PTI97_04275).
(2) (S)-4-Amino-5-oxopentanoate <=> 5-Aminolevulinate. 5-Aminolevulinate <=> (S)-4-Amino-5-oxopentanoate (R02272, EC 5.4.3.8). Catalysed by glutamate-1-semialdehyde 2,1-aminomutase: PTI97_03145, hemL (PTI97_04295).
(3) 5-Aminolevulinate <=> Porphobilinogen. 2 5-Aminolevulinate <=> Porphobilinogen + 2 H2O (R00036, EC 4.2.1.24). Catalysed by porphobilinogen synthase: hemB (PTI97_04290).
(4) Porphobilinogen <=> Hydroxymethylbilane. 4 Porphobilinogen + H2O <=> Hydroxymethylbilane + 4 Ammonia (R00084, EC 2.5.1.61). Catalysed by hydroxymethylbilane synthase: hemC (PTI97_04280).
(5) Hydroxymethylbilane <=> Uroporphyrinogen III. Hydroxymethylbilane <=> Uroporphyrinogen III + H2O (R03165, EC 4.2.1.75). Catalysed by uroporphyrinogen-III synthase: PTI97_04285.
(6) Uroporphyrinogen III <=> Coproporphyrinogen III. Uroporphyrinogen III <=> Coproporphyrinogen III + 4 CO2 (R03197, EC 4.1.1.37). Catalysed by uroporphyrinogen decarboxylase: hemE (PTI97_03435).
(7) Coproporphyrinogen III <=> Coproporphyrin III. Coproporphyrinogen III + 3 Oxygen <=> Coproporphyrin III + 3 Hydrogen peroxide (R04178, EC 1.3.3.15). Catalysed by protoporphyrinogen/coproporphyrinogen III oxidase: hemG (PTI97_02240), hemG (PTI97_03445).
(8) Coproporphyrin III <=> Fe-coproporphyrin III. Fe-coproporphyrin III + 2 H+ <=> Coproporphyrin III + Fe2+ (R11329, EC 4.99.1.9). Catalysed by protoporphyrin/coproporphyrin ferrochelatase: hemH (PTI97_03440).
(9) Fe-coproporphyrin III <=> Heme. Fe-coproporphyrin III + 2 Hydrogen peroxide <=> Heme + 2 CO2 + 4 H2O (R11522, EC 1.3.98.5). Catalysed by hydrogen peroxide-dependent heme synthase: PTI97_12630.

## Deoxyribonucleotide biosynthesis, ADP/GDP/CDP/UDP => dATP/dGTP/dCTP/dUTP (module M00053, complete in this genome)
(1) ADP <=> dADP. dADP + Thioredoxin disulfide + H2O <=> Thioredoxin + ADP (R02017, EC 1.17.4.1). Catalysed by ribonucleoside-diphosphate reductase alpha chain: PTI97_09480; ribonucleoside-diphosphate reductase beta chain: PTI97_09490.
(2) dADP <=> dATP. ATP + dADP <=> ADP + dATP (R01137, EC 2.7.4.6). Catalysed by nucleoside-diphosphate kinase: ndk (PTI97_06060).
(3) New starting compound: GDP <=> dGDP. dGDP + Thioredoxin disulfide + H2O <=> GDP + Thioredoxin (R02019, EC 1.17.4.1). Catalysed by ribonucleoside-diphosphate reductase alpha chain: PTI97_09480; ribonucleoside-diphosphate reductase beta chain: PTI97_09490.
(4) dGDP <=> dGTP. ATP + dGDP <=> ADP + dGTP (R01857, EC 2.7.4.6). Catalysed by nucleoside-diphosphate kinase: ndk.
(5) New starting compound: CDP <=> dCDP. dCDP + Thioredoxin disulfide + H2O <=> Thioredoxin + CDP (R02024, EC 1.17.4.1). Catalysed by ribonucleoside-diphosphate reductase alpha chain: PTI97_09480; ribonucleoside-diphosphate reductase beta chain: PTI97_09490.
(6) dCDP <=> dCTP. ATP + dCDP <=> ADP + dCTP (R02326, EC 2.7.4.6). Catalysed by nucleoside-diphosphate kinase: ndk.
(7) New starting compound: UDP <=> dUDP. dUDP + Thioredoxin disulfide + H2O <=> Thioredoxin + UDP (R02018, EC 1.17.4.1). Catalysed by ribonucleoside-diphosphate reductase alpha chain: PTI97_09480; ribonucleoside-diphosphate reductase beta chain: PTI97_09490.
(8) dUDP <=> dUTP. ATP + dUDP <=> ADP + dUTP (R02331, EC 2.7.4.6). Catalysed by nucleoside-diphosphate kinase: ndk.

## PreQ1 biosynthesis, GTP => 7-Aminomethyl-7-deazaguanine (module M00988, complete in this genome)
(1) GTP <=> Formamidopyrimidine nucleoside triphosphate. GTP + H2O <=> Formamidopyrimidine nucleoside triphosphate (R00428, EC 3.5.4.16). Catalysed by GTP cyclohydrolase IB: folE2 (PTI97_12610).
(2) Formamidopyrimidine nucleoside triphosphate <=> 2,5-Diaminopyrimidine nucleoside triphosphate. Formamidopyrimidine nucleoside triphosphate + H2O <=> 2,5-Diaminopyrimidine nucleoside triphosphate + Formate (R05046, EC 3.5.4.16). Catalysed by GTP cyclohydrolase IB: folE2.
(3) 2,5-Diaminopyrimidine nucleoside triphosphate <=> 2,5-Diamino-6-(5'-triphosphoryl-3',4'-trihydroxy-2'-oxopentyl)-amino-4-oxopyrimidine (R05048, EC 3.5.4.16). Catalysed by GTP cyclohydrolase IB: folE2.
(4) 2,5-Diamino-6-(5'-triphosphoryl-3',4'-trihydroxy-2'-oxopentyl)-amino-4-oxopyrimidine <=> 7,8-Dihydroneopterin 3'-triphosphate. 7,8-Dihydroneopterin 3'-triphosphate + H2O <=> 2,5-Diamino-6-(5'-triphosphoryl-3',4'-trihydroxy-2'-oxopentyl)-amino-4-oxopyrimidine (R04639, EC 3.5.4.16). Catalysed by GTP cyclohydrolase IB: folE2.
(5) 7,8-Dihydroneopterin 3'-triphosphate <=> 6-Carboxy-5,6,7,8-tetrahydropterin. 7,8-Dihydroneopterin 3'-triphosphate + H2O <=> 6-Carboxy-5,6,7,8-tetrahydropterin + Acetaldehyde + Triphosphate (R09959, EC 4.1.2.50). Catalysed by 6-pyruvoyltetrahydropterin/6-carboxytetrahydropterin synthase: queD (PTI97_00920).
(6) 6-Carboxy-5,6,7,8-tetrahydropterin <=> 7-Carboxy-7-carbaguanine. 6-Carboxy-5,6,7,8-tetrahydropterin <=> 7-Carboxy-7-carbaguanine + Ammonia (R10002, EC 4.3.99.3). Catalysed by 7-carboxy-7-deazaguanine synthase: queE (PTI97_00915).
(7) 7-Carboxy-7-carbaguanine <=> 7-Cyano-7-carbaguanine. 2 ATP + Ammonia + 7-Carboxy-7-carbaguanine <=> 2 AMP + 2 Diphosphate + 7-Cyano-7-carbaguanine (R09978, EC 6.3.4.20). Catalysed by 7-cyano-7-deazaguanine synthase: queC (PTI97_00925).
(8) 7-Cyano-7-carbaguanine <=> 7-Aminomethyl-7-carbaguanine. 7-Aminomethyl-7-carbaguanine + 2 NADP+ <=> 7-Cyano-7-carbaguanine + 2 NADPH + 2 H+ (R07605, EC 1.7.1.13). Catalysed by 7-cyano-7-deazaguanine reductase: queF (PTI97_00910).

## Shikimate pathway, phosphoenolpyruvate + erythrose-4P => chorismate (module M00022, complete in this genome)
(1) Phosphoenolpyruvate + D-Erythrose 4-phosphate <=> 2-Dehydro-3-deoxy-D-arabino-heptonate 7-phosphate. Phosphoenolpyruvate + D-Erythrose 4-phosphate + H2O <=> 2-Dehydro-3-deoxy-D-arabino-heptonate 7-phosphate + Orthophosphate (R01826, EC 2.5.1.54). Catalysed by 3-deoxy-7-phosphoheptulonate synthase / chorismate mutase: PTI97_09210.
(2) 2-Dehydro-3-deoxy-D-arabino-heptonate 7-phosphate <=> 3-Dehydroquinate. 2-Dehydro-3-deoxy-D-arabino-heptonate 7-phosphate <=> 3-Dehydroquinate + Orthophosphate (R03083, EC 4.2.3.4). Catalysed by 3-dehydroquinate synthase: PTI97_06075.
(3) 3-Dehydroquinate <=> 3-Dehydroshikimate. 3-Dehydroquinate <=> 3-Dehydroshikimate + H2O (R03084, EC 4.2.1.10). Catalysed by 3-dehydroquinate dehydratase II: aroQ (PTI97_08350).
(4) 3-Dehydroshikimate <=> Shikimate. Shikimate + NADP+ <=> 3-Dehydroshikimate + NADPH + H+ (R02413, EC 1.1.1.25). Catalysed by shikimate dehydrogenase: aroE (PTI97_03695).
(5) Shikimate <=> Shikimate 3-phosphate. ATP + Shikimate <=> ADP + Shikimate 3-phosphate (R02412, EC 2.7.1.71). Catalysed by shikimate kinase: PTI97_08400.
(6) Shikimate 3-phosphate <=> 5-O-(1-Carboxyvinyl)-3-phosphoshikimate. Phosphoenolpyruvate + Shikimate 3-phosphate <=> Orthophosphate + 5-O-(1-Carboxyvinyl)-3-phosphoshikimate (R03460, EC 2.5.1.19). Catalysed by 3-phosphoshikimate 1-carboxyvinyltransferase: aroA (PTI97_06080).
(7) 5-O-(1-Carboxyvinyl)-3-phosphoshikimate <=> Chorismate. 5-O-(1-Carboxyvinyl)-3-phosphoshikimate <=> Chorismate + Orthophosphate (R01714, EC 4.2.3.5). Catalysed by chorismate synthase: aroC (PTI97_06070).

## Glycolysis, core module involving three-carbon compounds (module M00002, complete in this genome)
(1) Glycerone phosphate <=> D-Glyceraldehyde 3-phosphate. D-Glyceraldehyde 3-phosphate <=> Glycerone phosphate (R01015, EC 5.3.1.1). Catalysed by triosephosphate isomerase (TIM): tpiA (PTI97_09920).
(2) D-Glyceraldehyde 3-phosphate <=> 3-Phospho-D-glyceroyl phosphate. D-Glyceraldehyde 3-phosphate + Orthophosphate + NAD+ <=> 3-Phospho-D-glyceroyl phosphate + NADH + H+ (R01061, EC 1.2.1.12, 1.2.1.59). Catalysed by glyceraldehyde 3-phosphate dehydrogenase (phosphorylating): gap (PTI97_09930); glyceraldehyde-3-phosphate dehydrogenase (NAD(P)+) (phosphorylating): PTI97_08995. Alternatively: D-Glyceraldehyde 3-phosphate + Orthophosphate + NADP+ <=> 3-Phospho-D-glyceroyl phosphate + NADPH + H+ (R01063, EC 1.2.1.59). Catalysed by glyceraldehyde-3-phosphate dehydrogenase (NAD(P)+) (phosphorylating): PTI97_08995.
